# Cardiolipin Biosynthesis CL(16:0/16:0/16:0/20:1(13Z)) (PW012407)

Organism: Saccharomyces cerevisiae S288C
Source: YMDB

## Proteins
Probable 1-acyl-sn-glycerol-3-phosphate acyltransferase (SLC1, YDL052C, P33333); Glycerol-3-phosphate O-acyltransferase 1 (GPT1, YBL011W, P32784); Glycerol-3-phosphate O-acyltransferase 2 (GPT2, YKR067W, P36148); Lysophospholipid acyltransferase (ALE1, YOR175C, Q08548); CDP-diacylglycerol--glycerol-3-phosphate 3-phosphatidyltransferase (PGS1, YCL004W, P25578); Phosphatidate cytidylyltransferase (CDS1, YBR029C, P38221); Cardiolipin synthase (CRD1, YDL142C, Q07560); Lipase 5 (TGL5, YOR081C, Q12043); Lipase 4 (TGL4, YKR089C, P36165); Phosphatidylglycerophosphatase GEP4, mitochondrial (GEP4, YHR100C, P38812); Taz1p (N1NWI7); Cld1p (N1P9W4); Mitochondrial distribution and morphology protein 35 (MDM35, YKL053C-A, O60200); Mitochondrial distribution and morphology protein 10 (MDM10, YAL010C, P18409); Maintenance of mitochondrial morphology protein 1 (MMM1, YLL006W, P41800); Mitochondrial distribution and morphology protein 34 (MDM34, YGL219C, P53083); Phosphatidate cytidylyltransferase, mitochondrial (TAM41, YGR046W, P53230); Protein UPS1, mitochondrial (UPS1, YLR193C, Q05776); Lysophosphatidic acid:oleoyl-CoA acyltransferase 1 (LOA1, YPR139C, Q06508); Mitochondrial distribution and morphology protein 12 (MDM12, YOL009C, Q92328)

## Metabolites
Coenzyme A; Glycerol 3-phosphate; Pyrophosphate; LPA(16:0/0:0); Cytidine triphosphate; Palmityl-CoA; Dihydroxyacetone phosphate; Cytidine monophosphate; NADPH; NADP; hexadec-2-enoyl-CoA; palmitoyl-CoA; hydron; water; phosphate; PA(16:0/16:0); PA(16:0/16:1(9Z)); CL(16:0/16:0/16:0/20:1(13Z)); 1-MLCL(0:0/16:0/16:0/16:0); 2-MLCL(16:0/16:0/16:0/0:0); CDP-DG(16:0/16:0); CDP-DG(16:0/20:1(13Z)); PGP(16:0/16:0); PG(16:0/16:0); Glycerone phosphate

## Reactions of these enzymes among the pathway's metabolites
1. PA(16:0/16:0) + hydron + Cytidine triphosphate => Pyrophosphate + CDP-DG(16:0/16:0); enzyme: Phosphatidate cytidylyltransferase (CDS1), Phosphatidate cytidylyltransferase, mitochondrial (TAM41)
2. CDP-DG(16:0/16:0) + Glycerol 3-phosphate => PGP(16:0/16:0) + hydron + Cytidine monophosphate; enzyme: CDP-diacylglycerol--glycerol-3-phosphate 3-phosphatidyltransferase (PGS1)
3. PGP(16:0/16:0) + water => phosphate + PG(16:0/16:0); enzyme: Phosphatidylglycerophosphatase GEP4, mitochondrial (GEP4)
4. PG(16:0/16:0) + CDP-DG(16:0/20:1(13Z)) => Cytidine monophosphate + Hydrogen Ion + CL(16:0/16:0/16:0/20:1(13Z)); enzyme: Cardiolipin synthase (CRD1)
5. CL(16:0/16:0/16:0/20:1(13Z)) => 1-MLCL(0:0/16:0/16:0/16:0); enzyme: Cld1p (N1P9W4)
6. 2-MLCL(16:0/16:0/16:0/0:0) => CL(16:0/16:0/16:0/20:1(13Z)); enzyme: Taz1p (N1NWI7)